One subsystem of newmethylococcus_new (xinlia/BuildGEM), a genome-scale metabolic model of an organism or community that the file does not name: 3 reactions and 1 gene.

- L-Glutamic acid + (3S)-3-Methyl-2-oxopentanoate ⇌ Oxoglutaric acid; + L-Isoleucine in the cytoplasm. L-Isoleucine:2-oxoglutarate aminotransferase (EC 2.6.1.42), encoded by MCA2344.
- Oxoglutaric acid; + L-Valine ⇌ L-Glutamic acid + 2-Keto-3-methylbutyric acid in the cytoplasm. L-Valine:2-oxoglutarate aminotransferase (EC 2.6.1.42), encoded by MCA2344.
- Oxoglutaric acid; + (2S)-alpha-Leucine ⇌ L-Glutamic acid + 2-Oxoisocaproate in the cytoplasm. L-Leucine:2-oxoglutarate aminotransferase (EC 2.6.1.42), encoded by MCA2344.

Subsystem: Valine, leucine and isoleucine degradation